filtered-Reactions.tbl (DriesClose/Validation-PaRMMoSaHN): PWY-8086-GS
Organism: an organism or community that the file does not name
6 reactions and 3 genes.

1. (S)-Lactate:NAD+ oxidoreductase, EC 1.1.1.27
   NAD + L-Lactate <=> Pyruvate + H+ + NADH  (cytosol)
   Genes: NOEMGP_18285

2. 3-Mercaptolactate:NAD+ oxidoreductase, EC 1.1.1.27
   NAD + 3-Mercaptolactate <=> H+ + NADH + Mercaptopyruvate  (cytosol)
   Genes: NOEMGP_18285

3. fumarate reductase, EC 1.3.5.1
   Fumarate + Menaquinol 8 => Succinate + Menaquinone 8  (cytosol)
   Genes: NOEMGP_18235 or NOEMGP_18240

4. succinate dehydrogenase (menaquinol 7:0 proton), EC 1.3.5.1
   Fumarate [cytosol] + mql7 [extracellular space] <=> Succinate [cytosol] + Menaquinone 7 [extracellular space]
   Genes: NOEMGP_18235 or NOEMGP_18240

5. fumarate reductase, EC 1.3.5.1
   Fumarate + 2-Demethylmenaquinol 8 => Succinate + 2-Demethylmenaquinone 8  (cytosol)
   Genes: NOEMGP_18235 or NOEMGP_18240

6. succinate dehydrogenase (methylmenaquinol 7: 0proton), EC 1.3.5.1
   Fumarate [cytosol] + methymenaquinol 7 [extracellular space] => Succinate [cytosol] + methylmenaquinone 7 [extracellular space]
   Genes: NOEMGP_18235 or NOEMGP_18240